One subsystem of Path2Models BMID000000141753, a genome-scale metabolic model of Rickettsia rickettsii str. Hlp#2: 3 reactions and 1 gene.
The model assigns no subsystems; reactions are grouped by the KEGG pathway of their KEGG reaction, so a group may be only a fragment of its pathway. Arrows are two-way because the pipeline did not curate directions.

1. 1D-myo-Inositol 3-phosphate phosphohydrolase, EC 3.1.3.25
   H2O + 1D-myo-inositol 3-phosphate(2-) ⇌ myo-inositol + phosphate  (intracellular)
   Genes: RPK_01805
   KEGG R01187

2. 1D-myo-Inositol 4-phosphate phosphohydrolase, EC 3.1.3.25
   H2O + 1D-myo-inositol 4-phosphate(2-) ⇌ myo-inositol + phosphate  (intracellular)
   Genes: RPK_01805
   KEGG R01186

3. 1D-myo-Inositol 1-phosphate phosphohydrolase, EC 3.1.3.25
   H2O + 1D-myo-inositol 1-phosphate(2-) ⇌ myo-inositol + phosphate  (intracellular)
   Genes: RPK_01805
   KEGG R01185

Subsystem: Inositol phosphate metabolism